AGORA2 Escherichia coli P0304816 15: Fatty acid synthesis
Organism: Escherichia coli P0304816 15
127 reactions and 10 genes.

1. 2-methylpropionyl-ACPmalonyl-[acyl-carrier-protein] C-acyltransferase (decarboxylating) (3OAS2M3), EC 2.3.1.41
   2-methylpropionyl-ACP,isobutyryl-ACP + H+ + Malonyl-[acyl-carrier protein] -> 4-methyl-3-oxo-pentanoyl-ACP + acyl carrier protein + CO2  (cytosol)
   Genes: ECP030481615_RS06000 and ECP030481615_RS05980

2. 4-methyl-3-oxo-pentanoyl-ACPNADP+ oxidoreductase (3OAR4M5), EC 1.1.1.100
   4-methyl-3-oxo-pentanoyl-ACP + H+ + NADPH <-> 4-methyl-3-hydroxy-pentanoyl-ACP + NADP+  (cytosol)
   Genes: ECP030481615_RS05990 or ECP030481615_RS22850

3. 3-methylbutanoyl-ACPmalonyl-[acyl-carrier-protein] C-acyltransferase (decarboxylating) (3OAS3M4), EC 2.3.1.41
   3-methylbutanoyl-ACP,isovaleryl-ACP + H+ + Malonyl-[acyl-carrier protein] -> 5-methyl-3-oxo-hexanoyl-ACP + acyl carrier protein + CO2  (cytosol)
   Genes: ECP030481615_RS06000 and ECP030481615_RS05980

4. 5-methyl-3-oxo-hexanoyl-ACPNADP+ oxidoreductase (3OAR5M6), EC 1.1.1.100
   5-methyl-3-oxo-hexanoyl-ACP + H+ + NADPH <-> 5-methyl-3-hydroxy-hexanoyl-ACP + NADP+  (cytosol)
   Genes: ECP030481615_RS05990 or ECP030481615_RS22850

5. 5-methyl-3-hydroxy-hexanoyl-ACP hydro-lyase (3HAD5M6), EC 4.2.1.59
   5-methyl-3-hydroxy-hexanoyl-ACP -> 5-methyl-trans-hex-2-enoyl-ACP + H2O  (cytosol)

6. 5-methyl-trans-hex-2-enoyl-ACPNAD+ oxidoreductase (A-specific) (EAR5M6x), EC 1.3.1.9
   5-methyl-trans-hex-2-enoyl-ACP + H+ + NADH -> 5-methyl-hexanoyl-ACP + NAD+  (cytosol)
   Genes: ECP030481615_RS07270

7. 5-methyl-hexanoyl-ACPmalonyl-[acyl-carrier-protein] C-acyltransferase (decarboxylating) (3OAS5M6), EC 2.3.1.41
   5-methyl-hexanoyl-ACP + H+ + Malonyl-[acyl-carrier protein] -> 7-methyl-3-oxo-octanoyl-ACP + acyl carrier protein + CO2  (cytosol)
   Genes: ECP030481615_RS06000 and ECP030481615_RS05980

8. 7-methyl-3-oxo-octanoyl-ACPNADP+ oxidoreductase (3OAR7M8), EC 1.1.1.100
   7-methyl-3-oxo-octanoyl-ACP + H+ + NADPH <-> 7-methyl-3-hydroxy-octanoyl-ACP + NADP+  (cytosol)
   Genes: ECP030481615_RS22850 or ECP030481615_RS05990

9. 7-methyl-3-hydroxy-octanoyl-ACP hydro-lyase (3HAD7M8), EC 4.2.1.59
   7-methyl-3-hydroxy-octanoyl-ACP -> 7-methyl-trans-oct-2-enoyl-ACP + H2O  (cytosol)

10. 7-methyl-trans-oct-2-enoyl-ACPNAD+ oxidoreductase (A-specific) (EAR7M8x), EC 1.3.1.9
   7-methyl-trans-oct-2-enoyl-ACP + H+ + NADH -> 7-methyl-octanoyl-ACP + NAD+  (cytosol)
   Genes: ECP030481615_RS07270

11. 7-methyl-octanoyl-ACPmalonyl-[acyl-carrier-protein] C-acyltransferase (decarboxylating) (3OAS7M8), EC 2.3.1.41
   7-methyl-octanoyl-ACP + H+ + Malonyl-[acyl-carrier protein] -> 9-methyl-3-oxo-decanoyl-ACP + acyl carrier protein + CO2  (cytosol)
   Genes: ECP030481615_RS05980 and ECP030481615_RS06000

12. 9-methyl-3-oxo-decanoyl-ACPNADP+ oxidoreductase (3OAR9M10), EC 1.1.1.100
   9-methyl-3-oxo-decanoyl-ACP + H+ + NADPH <-> 9-methyl-3-hydroxy-decanoyl-ACP + NADP+  (cytosol)
   Genes: ECP030481615_RS05990 or ECP030481615_RS22850

13. 9-methyl-3-hydroxy-decanoyl-ACP hydro-lyase (3HAD9M10), EC 4.2.1.59
   9-methyl-3-hydroxy-decanoyl-ACP -> 9-methyl-trans-dec-2-enoyl-ACP + H2O  (cytosol)

14. 9-methyl-trans-dec-2-enoyl-ACPNAD+ oxidoreductase (A-specific) (EAR9M10x), EC 1.3.1.9
   9-methyl-trans-dec-2-enoyl-ACP + H+ + NADH -> 9-methyl-decanoyl-ACP + NAD+  (cytosol)
   Genes: ECP030481615_RS07270

15. 9-methyl-decanoyl-ACPmalonyl-[acyl-carrier-protein] C-acyltransferase (decarboxylating) (3OAS9M10), EC 2.3.1.41
   9-methyl-decanoyl-ACP + H+ + Malonyl-[acyl-carrier protein] -> 11-methyl-3-oxo-dodecanoyl-ACP + acyl carrier protein + CO2  (cytosol)
   Genes: ECP030481615_RS05980 and ECP030481615_RS06000

16. 11-methyl-3-oxo-dodecanoyl-ACPNADP+ oxidoreductase (3OAR11M12), EC 1.1.1.100
   11-methyl-3-oxo-dodecanoyl-ACP + H+ + NADPH <-> 11-methyl-3-hydroxy-dodecanoyl-ACP + NADP+  (cytosol)
   Genes: ECP030481615_RS05990 or ECP030481615_RS22850

17. 11-methyl-3-hydroxy-dodecanoyl-ACP hydro-lyase (3HAD11M12), EC 4.2.1.59
   11-methyl-3-hydroxy-dodecanoyl-ACP -> 11-methyl-trans-dodec-2-enoyl-ACP + H2O  (cytosol)

18. 11-methyl-trans-dodec-2-enoyl-ACPNAD+ oxidoreductase (A-specific) (EAR11M12x), EC 1.3.1.9
   11-methyl-trans-dodec-2-enoyl-ACP + H+ + NADH -> 11-methyl-dodecanoyl-ACP + NAD+  (cytosol)
   Genes: ECP030481615_RS07270

19. 11-methyl-dodecanoyl-ACPmalonyl-[acyl-carrier-protein] C-acyltransferase (decarboxylating) (3OAS11M12), EC 2.3.1.41
   11-methyl-dodecanoyl-ACP + H+ + Malonyl-[acyl-carrier protein] -> 13-methyl-3-oxo-tetra-decanoyl-ACP + acyl carrier protein + CO2  (cytosol)
   Genes: ECP030481615_RS06000 and ECP030481615_RS05980

20. 13-methyl-3-oxo-tetra-decanoyl-ACPNADP+ oxidoreductase (3OAR13M14), EC 1.1.1.100
   13-methyl-3-oxo-tetra-decanoyl-ACP + H+ + NADPH <-> 13-methyl-3-hydroxy-tetra-decanoyl-ACP + NADP+  (cytosol)
   Genes: ECP030481615_RS22850 or ECP030481615_RS05990

21. 13-methyl-3-hydroxy-tetra-decanoyl-ACP hydro-lyase (3HAD13M14), EC 4.2.1.59
   13-methyl-3-hydroxy-tetra-decanoyl-ACP -> 13-methyl-trans-tetra-dec-2-enoyl-ACP + H2O  (cytosol)

22. 13-methyl-trans-tetra-dec-2-enoyl-ACPNAD+ oxidoreductase (A-specific) (EAR13M14x), EC 1.3.1.9
   13-methyl-trans-tetra-dec-2-enoyl-ACP + H+ + NADH -> 13-methyl-tetra-decanoyl-ACP + NAD+  (cytosol)
   Genes: ECP030481615_RS07270

23. 13-methyl-tetra-decanoyl-ACPmalonyl-[acyl-carrier-protein] C-acyltransferase (decarboxylating) (3OAS13M14), EC 2.3.1.41
   13-methyl-tetra-decanoyl-ACP + H+ + Malonyl-[acyl-carrier protein] -> 15-methyl-3-oxo-hexa-decanoyl-ACP + acyl carrier protein + CO2  (cytosol)
   Genes: ECP030481615_RS06000 and ECP030481615_RS05980

24. 15-methyl-3-oxo-hexa-decanoyl-ACPNADP+ oxidoreductase (3OAR15M16), EC 1.1.1.100
   15-methyl-3-oxo-hexa-decanoyl-ACP + H+ + NADPH <-> 15-methyl-3-hydroxy-hexa-decanoyl-ACP + NADP+  (cytosol)
   Genes: ECP030481615_RS22850 or ECP030481615_RS05990

25. 15-methyl-3-hydroxy-hexa-decanoyl-ACP hydro-lyase (3HAD15M16), EC 4.2.1.59
   15-methyl-3-hydroxy-hexa-decanoyl-ACP -> 15-methyl-trans-hexa-dec-2-enoyl-ACP + H2O  (cytosol)

26. 15-methyl-trans-hexa-dec-2-enoyl-ACPNAD+ oxidoreductase (A-specific) (EAR15M16x), EC 1.3.1.9
   15-methyl-trans-hexa-dec-2-enoyl-ACP + H+ + NADH -> 15-methyl-hexa-decanoyl-ACP + NAD+  (cytosol)
   Genes: ECP030481615_RS07270

27. 4-methyl-3-oxo-hexanoyl-ACPmalonyl-[acyl-carrier-protein] C-acyltransferase (decarboxylating) (3OAS4M3O6), EC 2.3.1.41
   2-methylbutanoyl-ACP,2-methylbutyryl-ACP + H+ + Malonyl-[acyl-carrier protein] -> 4-methyl-3-oxo-hexanoyl-ACP + acyl carrier protein + CO2  (cytosol)
   Genes: ECP030481615_RS05980 and ECP030481615_RS06000

28. 4-methyl-3-oxo-hexanoyl-ACPNADP+ oxidoreductase (3OAR4M6), EC 1.1.1.100
   4-methyl-3-oxo-hexanoyl-ACP + H+ + NADPH <-> 4-methyl-3-hydroxy-hexanoyl-ACP + NADP+  (cytosol)
   Genes: ECP030481615_RS05990 or ECP030481615_RS22850

29. 4-methyl-3-hydroxy-hexanoyl-ACP hydro-lyase (3HAD4M6), EC 4.2.1.59
   4-methyl-3-hydroxy-hexanoyl-ACP -> 4-methyl-trans-hex-2-enoyl-ACP + H2O  (cytosol)

30. 4-methyl-trans-hex-2-enoyl-ACPNAD+ oxidoreductase (A-specific) (EAR4M6x), EC 1.3.1.9
   4-methyl-trans-hex-2-enoyl-ACP + H+ + NADH -> 4-methyl-hexanoyl-ACP + NAD+  (cytosol)
   Genes: ECP030481615_RS07270

31. 4-methyl-hexanoyl-ACPmalonyl-[acyl-carrier-protein] C-acyltransferase (decarboxylating) (3OAS4M6), EC 2.3.1.41
   4-methyl-hexanoyl-ACP + H+ + Malonyl-[acyl-carrier protein] -> 6-methyl-3-oxo-octanoyl-ACP + acyl carrier protein + CO2  (cytosol)
   Genes: ECP030481615_RS05980 and ECP030481615_RS06000

32. 6-methyl-3-oxo-octanoyl-ACPNADP+ oxidoreductase (3OAR6M8), EC 1.1.1.100
   6-methyl-3-oxo-octanoyl-ACP + H+ + NADPH <-> 6-methyl-3-hydroxy-octanoyl-ACP + NADP+  (cytosol)
   Genes: ECP030481615_RS05990 or ECP030481615_RS22850

33. 6-methyl-3-hydroxy-octanoyl-ACP hydro-lyase (3HAD6M8), EC 4.2.1.59
   6-methyl-3-hydroxy-octanoyl-ACP -> 6-methyl-trans-oct-2-enoyl-ACP + H2O  (cytosol)

34. 6-methyl-trans-oct-2-enoyl-ACPNAD+ oxidoreductase (A-specific) (EAR6M8x), EC 1.3.1.9
   6-methyl-trans-oct-2-enoyl-ACP + H+ + NADH -> 6-methyl-octanoyl-ACP + NAD+  (cytosol)
   Genes: ECP030481615_RS07270

35. 6-methyl-octanoyl-ACPmalonyl-[acyl-carrier-protein] C-acyltransferase (decarboxylating) (3OAS6M8), EC 2.3.1.41
   6-methyl-octanoyl-ACP + H+ + Malonyl-[acyl-carrier protein] -> 8-methyl-3-oxo-decanoyl-ACP + acyl carrier protein + CO2  (cytosol)
   Genes: ECP030481615_RS06000 and ECP030481615_RS05980

36. 8-methyl-3-oxo-decanoyl-ACPNADP+ oxidoreductase (3OAR8M10), EC 1.1.1.100
   8-methyl-3-oxo-decanoyl-ACP + H+ + NADPH <-> 8-methyl-3-hydroxy-decanoyl-ACP + NADP+  (cytosol)
   Genes: ECP030481615_RS22850 or ECP030481615_RS05990

37. 8-methyl-3-hydroxy-decanoyl-ACP hydro-lyase (3HAD8M10), EC 4.2.1.59
   8-methyl-3-hydroxy-decanoyl-ACP -> 8-methyl-trans-dec-2-enoyl-ACP + H2O  (cytosol)

38. 8-methyl-trans-dec-2-enoyl-ACPNAD+ oxidoreductase (A-specific) (EAR8M10x), EC 1.3.1.9
   8-methyl-trans-dec-2-enoyl-ACP + H+ + NADH -> 8-methyl-decanoyl-ACP + NAD+  (cytosol)
   Genes: ECP030481615_RS07270

39. 8-methyl-decanoyl-ACPmalonyl-[acyl-carrier-protein] C-acyltransferase (decarboxylating) (3OAS8M10), EC 2.3.1.41
   8-methyl-decanoyl-ACP + H+ + Malonyl-[acyl-carrier protein] -> 10-methyl-3-oxo-dodecanoyl-ACP + acyl carrier protein + CO2  (cytosol)
   Genes: ECP030481615_RS05980 and ECP030481615_RS06000

40. 10-methyl-3-oxo-dodecanoyl-ACPNADP+ oxidoreductase (3OAR10M12), EC 1.1.1.100
   10-methyl-3-oxo-dodecanoyl-ACP + H+ + NADPH <-> 10-methyl-3-hydroxy-dodecanoyl-ACP + NADP+  (cytosol)
   Genes: ECP030481615_RS22850 or ECP030481615_RS05990

41. 10-methyl-3-hydroxy-dodecanoyl-ACP hydro-lyase (3HAD10M12), EC 4.2.1.59
   10-methyl-3-hydroxy-dodecanoyl-ACP -> 10-methyl-trans-dodec-2-enoyl-ACP + H2O  (cytosol)

42. 10-methyl-trans-dodec-2-enoyl-ACPNAD+ oxidoreductase (A-specific) (EAR10M12x), EC 1.3.1.9
   10-methyl-trans-dodec-2-enoyl-ACP + H+ + NADH -> 10-methyl-dodecanoyl-ACP + NAD+  (cytosol)
   Genes: ECP030481615_RS07270

43. 10-methyl-dodecanoyl-ACPmalonyl-[acyl-carrier-protein] C-acyltransferase (decarboxylating) (3OAS10M12), EC 2.3.1.41
   10-methyl-dodecanoyl-ACP + H+ + Malonyl-[acyl-carrier protein] -> 12-methyl-3-oxo-tetra-decanoyl-ACP + acyl carrier protein + CO2  (cytosol)
   Genes: ECP030481615_RS06000 and ECP030481615_RS05980

44. 12-methyl-3-oxo-tetra-decanoyl-ACPNADP+ oxidoreductase (3OAR12M14), EC 1.1.1.100
   12-methyl-3-oxo-tetra-decanoyl-ACP + H+ + NADPH <-> 12-methyl-3-hydroxy-tetra-decanoyl-ACP + NADP+  (cytosol)
   Genes: ECP030481615_RS22850 or ECP030481615_RS05990

45. 12-methyl-3-hydroxy-tetra-decanoyl-ACP hydro-lyase (3HAD12M14), EC 4.2.1.59
   12-methyl-3-hydroxy-tetra-decanoyl-ACP -> 12-methyl-trans-tetra-dec-2-enoyl-ACP + H2O  (cytosol)

46. 12-methyl-trans-tetra-dec-2-enoyl-ACPNAD+ oxidoreductase (A-specific) (EAR12M14x), EC 1.3.1.9
   12-methyl-trans-tetra-dec-2-enoyl-ACP + H+ + NADH -> 12-methyl-tetra-decanoyl-ACP + NAD+  (cytosol)
   Genes: ECP030481615_RS07270

47. 12-methyl-tetra-decanoyl-ACPmalonyl-[acyl-carrier-protein] C-acyltransferase (decarboxylating) (3OAS12M14), EC 2.3.1.41
   12-methyl-tetra-decanoyl-ACP + H+ + Malonyl-[acyl-carrier protein] -> 14-methyl-3-oxo-hexa-decanoyl-ACP + acyl carrier protein + CO2  (cytosol)
   Genes: ECP030481615_RS05980 and ECP030481615_RS06000

48. 14-methyl-3-oxo-hexa-decanoyl-ACPNADP+ oxidoreductase (3OAR14M16), EC 1.1.1.100
   14-methyl-3-oxo-hexa-decanoyl-ACP + H+ + NADPH <-> 14-methyl-3-hydroxy-hexa-decanoyl-ACP + NADP+  (cytosol)
   Genes: ECP030481615_RS05990 or ECP030481615_RS22850

49. 14-methyl-3-hydroxy-hexa-decanoyl-ACP hydro-lyase (3HAD14M16), EC 4.2.1.59
   14-methyl-3-hydroxy-hexa-decanoyl-ACP -> 14-methyl-trans-hexa-dec-2-enoyl-ACP + H2O  (cytosol)

50. 14-methyl-trans-hexa-dec-2-enoyl-ACPNAD+ oxidoreductase (A-specific) (EAR14M16x), EC 1.3.1.9
   14-methyl-trans-hexa-dec-2-enoyl-ACP + H+ + NADH -> 14-methyl-hexa-decanoyl-ACP + NAD+  (cytosol)
   Genes: ECP030481615_RS07270

51. 10-methyl-trans-undec-2-enoyl-ACPNAD+ oxidoreductase (A-specific) (EAR10M11x), EC 1.3.1.9
   10-methyl-trans-undec-2-enoyl-ACP + H+ + NADH -> 10-methyl-undecanoyl-ACP + NAD+  (cytosol)
   Genes: ECP030481615_RS07270

52. 10-methyl-undecanoyl-ACPmalonyl-[acyl-carrier-protein] C-acyltransferase (decarboxylating) (3OAS10M11), EC 2.3.1.41
   10-methyl-undecanoyl-ACP + H+ + Malonyl-[acyl-carrier protein] -> 12-methyl-3-oxo-tridecanoyl-ACP + acyl carrier protein + CO2  (cytosol)
   Genes: ECP030481615_RS05980 and ECP030481615_RS06000

53. 12-methyl-3-oxo-tridecanoyl-ACPNADP+ oxidoreductase (3OAR12M13), EC 1.1.1.100
   12-methyl-3-oxo-tridecanoyl-ACP + H+ + NADPH <-> 12-methyl-3-hydroxy-tridecanoyl-ACP + NADP+  (cytosol)
   Genes: ECP030481615_RS22850 or ECP030481615_RS05990

54. 12-methyl-trans-tridec-2-enoyl-ACPNAD+ oxidoreductase (A-specific) (EAR12M13x), EC 1.3.1.9
   12-methyl-trans-tridec-2-enoyl-ACP + H+ + NADH -> 12-methyl-tridecanoyl-ACP + NAD+  (cytosol)
   Genes: ECP030481615_RS07270

55. 12-methyl-tridecanoyl-ACPmalonyl-[acyl-carrier-protein] C-acyltransferase (decarboxylating) (3OAS12M13), EC 2.3.1.41
   12-methyl-tridecanoyl-ACP + H+ + Malonyl-[acyl-carrier protein] -> 14-methyl-3-oxo-pentadecanoyl-ACP + acyl carrier protein + CO2  (cytosol)
   Genes: ECP030481615_RS06000 and ECP030481615_RS05980

56. 14-methyl-3-oxo-pentadecanoyl-ACPNADP+ oxidoreductase (3OAR14M15), EC 1.1.1.100
   14-methyl-3-oxo-pentadecanoyl-ACP + H+ + NADPH <-> 14-methyl-3-hydroxy-pentadecanoyl-ACP + NADP+  (cytosol)
   Genes: ECP030481615_RS05990 or ECP030481615_RS22850

57. 14-methyl-trans-pentadec-2-enoyl-ACPNAD+ oxidoreductase (A-specific) (EAR14M15x), EC 1.3.1.9
   14-methyl-trans-pentadec-2-enoyl-ACP + H+ + NADH -> 14-methyl-pentadecanoyl-ACP + NAD+  (cytosol)
   Genes: ECP030481615_RS07270

58. 4-methyl-trans-pent-2-enoyl-ACPNAD+ oxidoreductase (A-specific) (EAR4M5x), EC 1.3.1.9
   4-methyl-trans-pent-2-enoyl-ACP + H+ + NADH -> 4-methyl-pentanoyl-ACP + NAD+  (cytosol)
   Genes: ECP030481615_RS07270

59. 4-methyl-pentanoyl-ACPmalonyl-[acyl-carrier-protein] C-acyltransferase (decarboxylating) (3OAS4M5), EC 2.3.1.41
   4-methyl-pentanoyl-ACP + H+ + Malonyl-[acyl-carrier protein] -> 6-methyl-3-oxo-heptanoyl-ACP + acyl carrier protein + CO2  (cytosol)
   Genes: ECP030481615_RS06000 and ECP030481615_RS05980

60. 6-methyl-3-oxo-heptanoyl-ACPNADP+ oxidoreductase (3OAR6M7), EC 1.1.1.100
   6-methyl-3-oxo-heptanoyl-ACP + H+ + NADPH <-> 6-methyl-3-hydroxy-heptanoyl-ACP + NADP+  (cytosol)
   Genes: ECP030481615_RS05990 or ECP030481615_RS22850

61. 6-methyl-trans-hept-2-enoyl-ACPNAD+ oxidoreductase (A-specific) (EAR6M7x), EC 1.3.1.9
   6-methyl-trans-hept-2-enoyl-ACP + H+ + NADH -> 6-methyl-heptanoyl-ACP + NAD+  (cytosol)
   Genes: ECP030481615_RS07270

62. 6-methyl-heptanoyl-ACPmalonyl-[acyl-carrier-protein] C-acyltransferase (decarboxylating) (3OAS6M7), EC 2.3.1.41
   6-methyl-heptanoyl-ACP + H+ + Malonyl-[acyl-carrier protein] -> 8-methyl-3-oxo-nonanoyl-ACP + acyl carrier protein + CO2  (cytosol)
   Genes: ECP030481615_RS06000 and ECP030481615_RS05980

63. 8-methyl-3-oxo-nonanoyl-ACPNADP+ oxidoreductase (3OAR8M9), EC 1.1.1.100
   8-methyl-3-oxo-nonanoyl-ACP + H+ + NADPH <-> 8-methyl-3-hydroxy-nonanoyl-ACP + NADP+  (cytosol)
   Genes: ECP030481615_RS22850 or ECP030481615_RS05990

64. 8-methyl-trans-non-2-enoyl-ACPNAD+ oxidoreductase (A-specific) (EAR8M9x), EC 1.3.1.9
   8-methyl-trans-non-2-enoyl-ACP + H+ + NADH -> 8-methyl-nonanoyl-ACP + NAD+  (cytosol)
   Genes: ECP030481615_RS07270

65. 8-methyl-nonanoyl-ACPmalonyl-[acyl-carrier-protein] C-acyltransferase (decarboxylating) (3OAS8M9), EC 2.3.1.41
   8-methyl-nonanoyl-ACP + H+ + Malonyl-[acyl-carrier protein] -> 10-methyl-3-oxo-undecanoyl-ACP + acyl carrier protein + CO2  (cytosol)
   Genes: ECP030481615_RS06000 and ECP030481615_RS05980

66. 10-methyl-3-oxo-undecanoyl-ACPNADP+ oxidoreductase (3OAR10M11), EC 1.1.1.100
   10-methyl-3-oxo-undecanoyl-ACP + H+ + NADPH <-> 10-methyl-3-hydroxy-undecanoyl-ACP + NADP+  (cytosol)
   Genes: ECP030481615_RS22850 or ECP030481615_RS05990

67. 3-hydroxyacyl-CoA dehydratase (3-hydroxyisobutyryl-CoA) (ECOAH12), EC 4.2.1.17
   2-Methylprop-2-enoyl-CoA + H2O -> (S)-3-Hydroxyisobutyryl-CoA  (cytosol)
   Genes: ECP030481615_RS12550 or ECP030481615_RS20910

68. 3-hydroxyacyl-CoA ((R)-3-hydroxybutanoyl-CoA) (ECOAH1R), EC 4.2.1.55
   (R)-3-hydroxybutanoyl-CoA(4-) <-> crotonoyl-CoA(4-) + H2O  (cytosol)
   Genes: ECP030481615_RS22840

69. 3-hydroxyacyl-CoA dehydratase (3-hydroxybutanoyl-CoA) (ECOAH1), EC 4.2.1.17
   (S)-3-hydroxybutanoyl-CoA(4-) <-> crotonoyl-CoA(4-) + H2O  (cytosol)
   Genes: ECP030481615_RS20910 or ECP030481615_RS12550

70. 2-Methylprop-2-enoyl-CoA (2-Methylbut-2-enoyl-CoA) (ECOAH9), EC 4.2.1.17
   2-methylcrotonoyl-CoA(4-) + H2O <-> (2S,3S)-3-hydroxy-2-methylbutanoyl-CoA(4-)  (cytosol)
   Genes: ECP030481615_RS20910 or ECP030481615_RS12550

71. 3-hydroxyacyl-CoA dehydrogenase (2-Methylacetoacetyl-CoA) (HACD9), EC 1.1.1.35
   (2S,3S)-3-hydroxy-2-methylbutanoyl-CoA(4-) + NAD+ <-> 2-methylacetoacetyl-CoA(4-) + H+ + NADH  (cytosol)
   Genes: unknown gene and (ECP030481615_RS12550 or ECP030481615_RS20910)

72. Fatty-Acid- Coenzyme A Ligase (Tetradecanoate) (FACOAL140i), EC 6.2.1.3
   ATP + CoA + tetradecanoate (n-C14:0) -> AMP + Diphosphate + Tetradecanoyl-CoA (n-C14:0CoA)  (cytosol)
   Genes: ECP030481615_RS09870

73. C160 Fatty Acid Activation (FACOAL160i), EC 6.2.1.3
   ATP + CoA + Hexadecanoate (n-C16:0) -> AMP + Palmitoyl-CoA (n-C16:0CoA) + Diphosphate  (cytosol)
   Genes: ECP030481615_RS09870

74. Fatty-Acid- Coenzyme A Ligase (Hexadecenoate) (FACOAL161)
   ATP + CoA + Hexadecenoate (n-C16:1) <-> AMP + Hexadecenoyl-CoA (n-C16:1CoA) + Diphosphate  (cytosol)
   Genes: ECP030481615_RS09870

75. C180 Fatty Acid Activation (FACOAL180i), EC 6.2.1.3
   ATP + CoA + octadecanoate (n-C18:0) -> AMP + Diphosphate + Stearoyl-CoA (n-C18:0CoA)  (cytosol)
   Genes: ECP030481615_RS09870

76. C181 Fatty Acid Activation (FACOAL181i), EC 6.2.1.3
   ATP + CoA + octadecenoate (n-C18:1) -> AMP + Octadecenoyl-CoA (n-C18:1CoA) + Diphosphate  (cytosol)
   Genes: ECP030481615_RS09870

77. fatty-acid--CoA ligase (ANTEISO15) (FACOALAI15), EC 6.2.1.3
   ATP + CoA + Fatty acid (Anteiso-C15:0) <-> fa4coa,Anteiso-C15:0 CoA Anteisopentadecanoyl-CoA + AMP + Diphosphate  (cytosol)
   Genes: ECP030481615_RS09870

78. fatty-acid--CoA ligase (ANTEISO17) (FACOALAI17), EC 6.2.1.3
   ATP + CoA + Fatty acid (Anteiso-C17:0) <-> fa12coa,Anteiso-C17:0 CoA Anteisoheptadecanoyl-CoA + AMP + Diphosphate  (cytosol)
   Genes: ECP030481615_RS09870

79. fatty-acid--CoA ligase (ISO14) (FACOALI14), EC 6.2.1.3
   ATP + CoA + Fatty acid (Iso-C14:0) <-> AMP + fa1coa,Iso-C14:0 CoA Isotetradecanoyl-CoA + Diphosphate  (cytosol)
   Genes: ECP030481615_RS09870

80. fatty-acid--CoA ligase (ISO15) (FACOALI15), EC 6.2.1.3
   ATP + CoA + Fatty acid (Iso-C15:0) <-> AMP + fa3coa,Iso-C15:0 CoA Isopentadecanoyl-CoA + Diphosphate  (cytosol)
   Genes: ECP030481615_RS09870

81. fatty-acid--CoA ligase (ISO16) (FACOALI16), EC 6.2.1.3
   ATP + CoA + Fatty acid (iso-C16:0) <-> AMP + fa6coa,Iso-C16:0 CoA Isohexadecanoyl-CoA + Diphosphate  (cytosol)
   Genes: ECP030481615_RS09870

82. fatty-acid--CoA ligase (ISO17) (FACOALI17), EC 6.2.1.3
   ATP + CoA + Fatty acid (Iso-C17:0) <-> AMP + fa11coa, Iso-C17:0 CoA Isoheptadecanoyl-CoA + Diphosphate  (cytosol)
   Genes: ECP030481615_RS09870

83. 3-hydroxyacyl-CoA dehydrogenase (acetoacetyl-CoA) (HACD1), EC 1.1.1.35
   Acetoacetyl-CoA + H+ + NADH <-> (S)-3-hydroxybutanoyl-CoA(4-) + NAD+  (cytosol)
   Genes: unknown gene and (ECP030481615_RS12550 or ECP030481615_RS20910)

84. 3-hydroxyacyl-CoA dehydrogenase (3-oxohexanoyl-CoA) (HACD2), EC 1.1.1.35
   3-Oxohexanoyl-CoA + H+ + NADH <-> (S)-3-Hydroxyhexanoyl-CoA + NAD+  (cytosol)
   Genes: unknown gene and (ECP030481615_RS20910 or ECP030481615_RS12550)

85. 3-hydroxyacyl-CoA dehydrogenase (3-oxooctanoyl-CoA) (HACD3), EC 1.1.1.35
   3-Oxooctanoyl-CoA + H+ + NADH <-> (S)-3-Hydroxyoctanoyl-CoA + NAD+  (cytosol)
   Genes: unknown gene and (ECP030481615_RS20910 or ECP030481615_RS12550)

86. 3-hydroxyacyl-CoA dehydratase (3-hydroxyoctanoyl-CoA) (ECOAH3), EC 4.2.1.17
   (S)-3-Hydroxyoctanoyl-CoA <-> H2O + trans-Oct-2-enoyl-CoA  (cytosol)
   Genes: ECP030481615_RS20910 or ECP030481615_RS12550

87. 3-hydroxyacyl-CoA dehydrogenase (3-oxodecanoyl-CoA) (HACD4), EC 1.1.1.35
   3-Oxodecanoyl-CoA + H+ + NADH <-> (S)-3-Hydroxydecanoyl-CoA + NAD+  (cytosol)
   Genes: (ECP030481615_RS12550 or ECP030481615_RS20910) and unknown gene

88. 3-hydroxyacyl-CoA dehydratase (3-hydroxydecanoyl-CoA) (ECOAH4), EC 4.2.1.17
   (S)-3-Hydroxydecanoyl-CoA <-> trans-Dec-2-enoyl-CoA + H2O  (cytosol)
   Genes: ECP030481615_RS20910 or ECP030481615_RS12550

89. 3-hydroxyacyl-CoA dehydrogenase (3-oxododecanoyl-CoA) (HACD5), EC 1.1.1.35
   3-Oxododecanoyl-CoA + H+ + NADH <-> (S)-3-Hydroxydodecanoyl-CoA + NAD+  (cytosol)
   Genes: unknown gene and (ECP030481615_RS20910 or ECP030481615_RS12550)

90. 3-hydroxyacyl-CoA dehydratase (3-hydroxydodecanoyl-CoA) (ECOAH5), EC 4.2.1.17
   (S)-3-Hydroxydodecanoyl-CoA <-> trans-Dodec-2-enoyl-CoA + H2O  (cytosol)
   Genes: ECP030481615_RS12550 or ECP030481615_RS20910

91. 3-hydroxyacyl-CoA dehydrogenase (3-oxotetradecanoyl-CoA) (HACD6), EC 1.1.1.35
   3-Oxotetradecanoyl-CoA + H+ + NADH <-> (S)-3-Hydroxytetradecanoyl-CoA + NAD+  (cytosol)
   Genes: (ECP030481615_RS12550 or ECP030481615_RS20910) and unknown gene

92. 3-hydroxyacyl-CoA dehydratase (3-hydroxytetradecanoyl-CoA) (ECOAH6), EC 4.2.1.17
   (S)-3-Hydroxytetradecanoyl-CoA <-> H2O + trans-Tetradec-2-enoyl-CoA  (cytosol)
   Genes: ECP030481615_RS12550 or ECP030481615_RS20910

93. 3-hydroxyacyl-CoA dehydrogenase (3-oxohexadecanoyl-CoA) (HACD7), EC 1.1.1.35
   3-oxopalmitoyl-CoA(4-) + H+ + NADH <-> (S)-3-Hydroxyhexadecanoyl-CoA + NAD+  (cytosol)
   Genes: unknown gene and (ECP030481615_RS20910 or ECP030481615_RS12550)

94. 3-hydroxyacyl-CoA dehydratase (3-hydroxyhexadecanoyl-CoA) (ECOAH7), EC 4.2.1.17
   (S)-3-Hydroxyhexadecanoyl-CoA <-> H2O + trans-Hexadec-2-enoyl-CoA  (cytosol)
   Genes: ECP030481615_RS12550 or ECP030481615_RS20910

95. 3-hydroxyadipyl-CoA dehydrogenase (NADH) (HADPCOADH3), EC 1.1.1.35
   (3S)-3-Hydroxyadipyl-CoA + NAD+ -> H+ + NADH + 3-Oxoadipyl-CoA  (cytosol)
   Genes: unknown gene and (ECP030481615_RS20910 or ECP030481615_RS12550)

96. beta-ketoacyl-ACP synthase (KAS14), EC 2.3.1.41
   Acetyl-ACP + H+ + Malonyl-[acyl-carrier protein] -> acyl carrier protein + Acetoacetyl-ACP + CO2  (cytosol)
   Genes: (ECP030481615_RS05980 and ECP030481615_RS06000) or ECP030481615_RS12465

97. 3-oxoacyl-[acyl-carrier-protein] reductase (n-C4:0) (3OAR40), EC 1.1.1.100
   Acetoacetyl-ACP + H+ + NADPH <-> (3R)-3-Hydroxyacyl-[acyl-carrier protein] + NADP+  (cytosol)
   Genes: ECP030481615_RS22850 or ECP030481615_RS05990

98. 3-hydroxyacyl-[acyl-carrier-protein] dehydratase (n-C4:0) (3HAD40), EC 4.2.1.59
   (3R)-3-Hydroxyacyl-[acyl-carrier protein] -> But-2-enoyl-[acyl-carrier protein] + H2O  (cytosol)

99. enoyl-[acyl-carrier-protein] reductase (NADH) (n-C4:0) (EAR40x), EC 1.3.1.9
   But-2-enoyl-[acyl-carrier protein] + H+ + NADH -> Butyryl-ACP (n-C4:0ACP) + NAD+  (cytosol)
   Genes: ECP030481615_RS07270

100. 3-oxoacyl-[acyl-carrier-protein] synthase (n-C6:0) (3OAS60), EC 2.3.1.41
   Butyryl-ACP (n-C4:0ACP) + H+ + Malonyl-[acyl-carrier protein] -> 3-Oxohexanoyl-[acyl-carrier protein] + acyl carrier protein + CO2  (cytosol)
   Genes: (ECP030481615_RS06000 and ECP030481615_RS05980) or ECP030481615_RS12465

101. 3-oxoacyl-[acyl-carrier-protein] reductase (n-C6:0) (3OAR60), EC 1.1.1.100
   3-Oxohexanoyl-[acyl-carrier protein] + H+ + NADPH <-> (R)-3-Hydroxyhexanoyl-[acyl-carrier protein] + NADP+  (cytosol)
   Genes: ECP030481615_RS22850 or ECP030481615_RS05990

102. 3-hydroxyacyl-[acyl-carrier-protein] dehydratase (n-C6:0) (3HAD60), EC 4.2.1.59
   (R)-3-Hydroxyhexanoyl-[acyl-carrier protein] -> H2O + trans-Hex-2-enoyl-[acyl-carrier protein]  (cytosol)

103. enoyl-[acyl-carrier-protein] reductase (NADH) (n-C6:0) (EAR60x), EC 1.3.1.9
   H+ + NADH + trans-Hex-2-enoyl-[acyl-carrier protein] -> Hexanoyl-ACP (n-C6:0ACP) + NAD+  (cytosol)
   Genes: ECP030481615_RS07270

104. 3-oxoacyl-[acyl-carrier-protein] synthase (n-C8:0) (3OAS80), EC 2.3.1.41
   H+ + Hexanoyl-ACP (n-C6:0ACP) + Malonyl-[acyl-carrier protein] -> 3-Oxooctanoyl-[acyl-carrier protein] + acyl carrier protein + CO2  (cytosol)
   Genes: (ECP030481615_RS05980 and ECP030481615_RS06000) or ECP030481615_RS12465

105. 3-oxoacyl-[acyl-carrier-protein] reductase (n-C8:0) (3OAR80), EC 1.1.1.100
   3-Oxooctanoyl-[acyl-carrier protein] + H+ + NADPH <-> (R)-3-Hydroxyoctanoyl-[acyl-carrier protein] + NADP+  (cytosol)
   Genes: ECP030481615_RS05990 or ECP030481615_RS22850

106. 3-hydroxyacyl-[acyl-carrier-protein] dehydratase (n-C8:0) (3HAD80), EC 4.2.1.59
   (R)-3-Hydroxyoctanoyl-[acyl-carrier protein] -> H2O + trans-Oct-2-enoyl-[acyl-carrier protein]  (cytosol)

107. enoyl-[acyl-carrier-protein] reductase (NADH) (n-C8:0) (EAR80x), EC 1.3.1.9
   H+ + NADH + trans-Oct-2-enoyl-[acyl-carrier protein] -> NAD+ + Octanoyl-ACP (n-C8:0ACP)  (cytosol)
   Genes: ECP030481615_RS07270

108. 3-oxoacyl-[acyl-carrier-protein] synthase (n-C10:0) (3OAS100), EC 2.3.1.41
   H+ + Malonyl-[acyl-carrier protein] + Octanoyl-ACP (n-C8:0ACP) -> 3-Oxodecanoyl-[acyl-carrier protein] + acyl carrier protein + CO2  (cytosol)
   Genes: (ECP030481615_RS06000 and ECP030481615_RS05980) or ECP030481615_RS12465

109. 3-oxoacyl-[acyl-carrier-protein] reductase (n-C10:0) (3OAR100), EC 1.1.1.100
   3-Oxodecanoyl-[acyl-carrier protein] + H+ + NADPH <-> (R)-3-Hydroxydecanoyl-[acyl-carrier protein] + NADP+  (cytosol)
   Genes: ECP030481615_RS05990 or ECP030481615_RS22850

110. 3-hydroxyacyl-[acyl-carrier-protein] dehydratase (n-C10:0) (3HAD100), EC 4.2.1.59
   (R)-3-Hydroxydecanoyl-[acyl-carrier protein] -> H2O + trans-Dec-2-enoyl-[acyl-carrier protein]  (cytosol)

111. enoyl-[acyl-carrier-protein] reductase (NADH) (n-C10:0) (EAR100x), EC 1.3.1.9
   H+ + NADH + trans-Dec-2-enoyl-[acyl-carrier protein] -> Decanoyl-ACP (n-C10:0ACP) + NAD+  (cytosol)
   Genes: ECP030481615_RS07270

112. 3-oxoacyl-[acyl-carrier-protein] synthase (n-C12:0) (3OAS120), EC 2.3.1.41
   Decanoyl-ACP (n-C10:0ACP) + H+ + Malonyl-[acyl-carrier protein] -> 3-Oxododecanoyl-[acyl-carrier protein] + acyl carrier protein + CO2  (cytosol)
   Genes: (ECP030481615_RS06000 and ECP030481615_RS05980) or ECP030481615_RS12465

113. 3-oxoacyl-[acyl-carrier-protein] reductase (n-C12:0) (3OAR120), EC 1.1.1.100
   3-Oxododecanoyl-[acyl-carrier protein] + H+ + NADPH <-> (R)-3-Hydroxydodecanoyl-[acyl-carrier protein] + NADP+  (cytosol)
   Genes: ECP030481615_RS22850 or ECP030481615_RS05990

114. 3-hydroxyacyl-[acyl-carrier-protein] dehydratase (n-C12:0) (3HAD120), EC 4.2.1.59
   (R)-3-Hydroxydodecanoyl-[acyl-carrier protein] -> H2O + trans-Dodec-2-enoyl-[acyl-carrier protein]  (cytosol)

115. enoyl-[acyl-carrier-protein] reductase (NADH) (n-C12:0) (EAR120x), EC 1.3.1.9
   H+ + NADH + trans-Dodec-2-enoyl-[acyl-carrier protein] -> Dodecanoyl-ACP (n-C12:0ACP) + NAD+  (cytosol)
   Genes: ECP030481615_RS07270

116. 3-oxoacyl-[acyl-carrier-protein] synthase (n-C14:0) (3OAS140), EC 2.3.1.41
   Dodecanoyl-ACP (n-C12:0ACP) + H+ + Malonyl-[acyl-carrier protein] -> 3-Oxotetradecanoyl-[acyl-carrier protein] + acyl carrier protein + CO2  (cytosol)
   Genes: (ECP030481615_RS06000 and ECP030481615_RS05980) or ECP030481615_RS12465

117. 3-oxoacyl-[acyl-carrier-protein] reductase (n-C14:0) (3OAR140), EC 1.1.1.100
   3-Oxotetradecanoyl-[acyl-carrier protein] + H+ + NADPH <-> (R)-3-Hydroxytetradecanoyl-[acyl-carrier protein] + NADP+  (cytosol)
   Genes: ECP030481615_RS05990 or ECP030481615_RS22850

118. 3-hydroxyacyl-[acyl-carrier-protein] dehydratase (n-C14:0) (3HAD140), EC 4.2.1.59
   (R)-3-Hydroxytetradecanoyl-[acyl-carrier protein] -> H2O + trans-Tetradec-2-enoyl-[acyl-carrier protein]  (cytosol)

119. enoyl-[acyl-carrier-protein] reductase (NADH) (n-C14:0) (EAR140x), EC 1.3.1.9
   H+ + NADH + trans-Tetradec-2-enoyl-[acyl-carrier protein] -> Myristoyl-ACP (n-C14:0ACP) + NAD+  (cytosol)
   Genes: ECP030481615_RS07270

120. 3-oxoacyl-[acyl-carrier-protein] synthase (n-C16:0) (3OAS160), EC 2.3.1.41
   H+ + Malonyl-[acyl-carrier protein] + Myristoyl-ACP (n-C14:0ACP) -> 3-Oxohexadecanoyl-[acyl-carrier protein] + acyl carrier protein + CO2  (cytosol)
   Genes: (ECP030481615_RS05980 and ECP030481615_RS06000) or ECP030481615_RS12465

121. 3-oxoacyl-[acyl-carrier-protein] reductase (n-C16:0) (3OAR160), EC 1.1.1.100
   3-Oxohexadecanoyl-[acyl-carrier protein] + H+ + NADPH <-> R-3-hydroxypalmitoyl-[acyl-carrier protein] + NADP+  (cytosol)
   Genes: ECP030481615_RS05990 or ECP030481615_RS22850

122. 3-hydroxyacyl-[acyl-carrier-protein] dehydratase (n-C16:0) (3HAD160), EC 4.2.1.59
   R-3-hydroxypalmitoyl-[acyl-carrier protein] -> H2O + trans-Hexadec-2-enoyl-[acyl-carrier protein]  (cytosol)

123. enoyl-[acyl-carrier-protein] reductase (NADH) (n-C16:0) (EAR160x), EC 1.3.1.9
   H+ + NADH + trans-Hexadec-2-enoyl-[acyl-carrier protein] -> NAD+ + Palmitoyl-ACP (n-C16:0ACP)  (cytosol)
   Genes: ECP030481615_RS07270

124. 3-oxoacyl-[acyl-carrier-protein] synthase (n-C18:0) (3OAS180), EC 2.3.1.41
   H+ + Malonyl-[acyl-carrier protein] + Palmitoyl-ACP (n-C16:0ACP) -> 3-Oxooctadecanoyl-[acyl-carrier protein] + acyl carrier protein + CO2  (cytosol)
   Genes: ECP030481615_RS05980 and ECP030481615_RS06000

125. 3-oxoacyl-[acyl-carrier-protein] reductase (n-C18:0) (3OAR180), EC 1.1.1.100
   3-Oxooctadecanoyl-[acyl-carrier protein] + H+ + NADPH <-> (R)-3-Hydroxyoctadecanoyl-[acyl-carrier protein] + NADP+  (cytosol)
   Genes: ECP030481615_RS22850 or ECP030481615_RS05990

126. 3-hydroxyacyl-[acyl-carrier-protein] dehydratase (n-C18:0) (3HAD180), EC 4.2.1.59
   (R)-3-Hydroxyoctadecanoyl-[acyl-carrier protein] -> H2O + trans-octadec-2-enoyl-[acyl-carrier protein]  (cytosol)

127. enoyl-[acyl-carrier-protein] reductase (NADH) (n-C18:0) (EAR180x), EC 1.3.1.9
   H+ + NADH + trans-octadec-2-enoyl-[acyl-carrier protein] -> NAD+ + Octadecanoyl-ACP (n-C18:0ACP)  (cytosol)
   Genes: ECP030481615_RS07270

Genes: ECP030481615_RS05990, ECP030481615_RS22850, ECP030481615_RS06000, ECP030481615_RS05980, ECP030481615_RS12465, ECP030481615_RS07270, ECP030481615_RS20910, ECP030481615_RS12550, ECP030481615_RS22840, ECP030481615_RS09870